One subsystem of bin26.fa_assembly.RAST.mdl (vicru93/Community-scale-metabolic-modelling-in-AD), a genome-scale metabolic model of an organism or community that the file does not name: 8 reactions and 2 genes.
The model file names no subsystems; reactions are grouped by the subsystem or pathway that their identifiers have in BiGG, VMH, KEGG or MetaCyc, so a group may be only a fragment of its pathway.

reaction | equation | compartment | EC | gene rule | PMID
Lauroyl-CoA:(acceptor) 2,3-oxidoreductase | FAD + H+ + Lauroyl-CoA <-> FADH2 + (2E)-Dodecenoyl-CoA | cytosol | 1.3.99.-, 1.3.99.3, 1.3.3.6, 1.3.99.13 | bin26.fa_assembly.RAST.CDS.1934 | -
acyl-CoA dehydrogenase (tetradecanoyl-CoA) | NADH + H+ + (2E)-Tetradecenoyl-CoA -> NAD + Myristoyl-CoA | cytosol | - | bin26.fa_assembly.RAST.CDS.1934 and bin26.fa_assembly.RAST.CDS.1934_mRNA | -
Decanoyl-CoA:(acceptor) 2,3-oxidoreductase | FAD + H+ + Decanoyl-CoA <-> FADH2 + (2E)-Decenoyl-CoA | cytosol | 1.3.99.-, 1.3.99.3, 1.3.3.6, 1.3.99.13 | bin26.fa_assembly.RAST.CDS.1934 | -
Butanoyl-CoA:oxygen 2-oxidoreductase | Crotonyl-CoA + FADH2 -> FAD + H+ + Butyryl-CoA | cytosol | 1.3.99.3, 1.3.99.2, 1.3.99.-, 1.3.3.6, 1.3.8.1 | bin26.fa_assembly.RAST.CDS.1934 | -
Palmitoyl-CoA:oxygen 2-oxidoreductase | FAD + H+ + Palmitoyl-CoA <-> FADH2 + (2E)-Hexadecenoyl-CoA | cytosol | 1.3.99.3, 1.3.99.13, 1.3.8.9, 1.3.99.-, 1.3.3.6 | bin26.fa_assembly.RAST.CDS.1934 | -
Hexanoyl-CoA:(acceptor) 2,3-oxidoreductase | FAD + H+ + Hexanoyl-CoA <-> FADH2 + (2E)-Hexenoyl-CoA | cytosol | 1.3.99.3, 1.3.99.13, 1.3.99.-, 1.3.3.6, 1.3.8.1 | bin26.fa_assembly.RAST.CDS.1934 | -
Octanoyl-CoA:oxygen 2-oxidoreductase | FAD + H+ + Octanoyl-CoA <-> FADH2 + (2E)-Octenoyl-CoA | cytosol | 1.3.99.-, 1.3.99.3, 1.3.3.6, 1.3.99.13 | bin26.fa_assembly.RAST.CDS.1934 | -
acyl-CoA dehydrogenase (octanoyl-CoA) | NADH + H+ + (2E)-Octenoyl-CoA -> NAD + Octanoyl-CoA | cytosol | - | bin26.fa_assembly.RAST.CDS.1934 and bin26.fa_assembly.RAST.CDS.1934_mRNA | -

Genes: bin26.fa_assembly.RAST.CDS.1934, bin26.fa_assembly.RAST.CDS.1934_mRNA

Subsystem: Fatty Acid Degradation